One subsystem of 203.100 (emmamglass/ProbioticsAndWomensHealth), a genome-scale metabolic model of Campylobacter rectus: 6 reactions and 7 genes.
The model file names no subsystems; reactions are grouped by the subsystem or pathway that their identifiers have in BiGG, VMH, KEGG or MetaCyc, so a group may be only a fragment of its pathway.
The model names genes by KEGG entries, such as crx:CRECT_2399. These are probably homologs, not this organism's own genes.

reaction | equation | compartment | EC | gene rule | PMID
R02528 | 2-Oxopropanal + NADPH + H+ <=> Acetol + NADP | cytosol | 1.1.1.- | crx:CRECT_2399 | -
2-Methylisocitrate Dehydratase | cis-2-Methylaconitate + H2O <=> Methylisocitrate | cytosol | 4.2.1.99 | crx:CRECT_1257 | -
1-Aminocyclopropane-1-Carboxylate Deaminase | 1-Aminocyclopropane-1-carboxylate + H2O <=> NH3 + 2-Oxobutyrate | cytosol | 3.5.99.7, 4.1.99.4- | crx:CRECT_0941 | -
2-oxobutanoate:ferredoxin 2-oxidoreductase (CoA-propanoylating) | CoA + 2-Oxobutyrate + 2 Oxidizedferredoxin <=> Propionyl-CoA + CO2 + H+ + 2 Reducedferredoxin | cytosol | 1.2.7.1, 1.2.7.2 | sted:SPTER_09430 or nam:NAMH_0241 | -
PTAALT-RXN | Phosphate + Propionyl-CoA <=> CoA + Propionyl phosphate | cytosol | 2.3.1.-, 2.3.1.222, 2.3.1.8 | crx:CRECT_1157 | -
ATP:propanoate phosphotransferase | Propionate + ATP <=> Propionyl phosphate + ADP | cytosol | 2.7.2.1, 2.7.2.15 | crx:CRECT_1158 | -

Subsystem: Propanoate metabolism